blankName (saracardoso/Metabolic_Models): Isolated
Organism: Homo sapiens
21 reactions and 474 genes.

- cocaine + H2O -> benzoate + ecgonine-methyl ester + H+ in the cytosol. MAR08643 (EC 3.1.1.1, 3.1.1.84, 3.1.1.56), encoded by CES5A or CES3 or CES2 or CES1. Closed in the default model.
- cocaine + H2O -> benzoate + ecgonine-methyl ester + H+ in the endoplasmic reticulum. MAR08645 (EC 3.1.1.84), encoded by CES2.
- H2O + isomaltose -> 2 glucose in the extracellular. MAR09465 (EC 3.2.1.10), encoded by SI. PMID 17194452. Closed in the default model.
- hippurate + SAM -> H+ + O-methylhippurate + SAH in the cytosol. MAR09474 (EC 2.1.1.6), encoded by COMT or LRRC51 or TOMT. PMID 4436409. Closed in the default model.
- 2 H2O + kinetensin -> kinetensin 1-3 + kinetensin 4-8 + leucine in the extracellular. MAR09483 (EC 3.4.21.59), encoded by TPSD1 or TPSAB1 or TPSB2. PMID 1800960. Closed in the default model.
- GTP + L-hydroxylysine <-> GDP + 5-Phosphonooxy-L-lysine in the cytosol. MAR09801 (EC 2.7.1.81), encoded by HYKK.
- H2O + 5-Phosphonooxy-L-lysine -> 2-aminoadipate 6-semialdehyde + H+ + NH3 + Pi in the cytosol. MAR09807 (EC 4.2.3.134), encoded by PHYKPL.
- H2O + lactose-6-phosphate -> lactose + Pi in the extracellular. MAR09556 (EC 3.2.1.23), encoded by LCT and GLB1L and GLB1 and TMPPE. PMID 3109378. Closed in the default model.
- H2O + retinyl palmitate -> H+ + palmitate + retinol in the extracellular. MAR09561, encoded by CLPS. PMID 10769148, 8017323.
- gamma-glutamyl-beta-cyanoalanine + H2O -> glutamate + H+ + L-3-cyanoalanine in the extracellular. MAR09571 (EC 2.3.2.2), encoded by GGT5 or GGT1 or GGTLC2 or GGT7 or GGT2P or GGT6 or GGTLC3. PMID 1968061. Closed in the default model.
- glutamate + 2 H+ + L-3-cyanoalanine -> CO2 + gamma-glutamyl-3-aminopropiononitrile + H2O in the extracellular. MAR09572 (EC 2.3.2.2), encoded by GGT5 or GGT1 or GGTLC2 or GGT7 or GGT2P or GGT6 or GGTLC3. PMID 1968061. Closed in the default model.
- ATP + 2 D-alanine -> ADP + H+ + Pi + D-alanyl-D-alanine in the cytosol. Formation of Alanylalanine (EC 6.3.2.4), no gene assigned. Closed in the default model.
- H2O + D-alanyl-D-alanine -> 2 alanine in the cytosol. Hydrolysis of Alanylalanine, encoded by CNDP2 or CNDP1. PMID 6993048, 4652039, 4919261, 20178671, 12473676. Closed in the default model.
- 2 [phosphorylase B] + 4 ATP -> [phosphorylase A] + 4 ADP in the cytosol. MAR09488 (EC 2.7.11.19), encoded by (PHKA1 and PHKB and PHKG1) or PHKA2 or CALM2 or PHKG2 or CALM3 or CALM1.
- [phosphorylase A] + 4 H2O -> 2 [phosphorylase B] + 4 H+ + 4 Pi in the cytosol. MAR09489 (EC 3.1.3.17), no gene assigned.
- MAM00190c + ATP -> [myosin light chain]-phosphate + ADP in the cytosol. MAR09493 (EC 2.7.11.18), encoded by MYLK or MYLK2 or OBSL1 or MYLK3 or MYLK4. Closed in the default model.
- [myosin light chain]-phosphate + H2O -> MAM00190c + H+ + Pi in the cytosol. MAR09494 (EC 3.1.3.53), no gene assigned. Closed in the default model.
- [pyruvate dehydrogenase (acetyl transferring)]-phosphate + H2O -> [pyruvate dehydrogenase (acetyl transferring)] + Pi in the cytosol. MAR09516 (EC 3.1.3.43), encoded by PDP1 or PDP2. Closed in the default model.
- [pyruvate dehydrogenase (acetyl transferring)] + ATP -> [pyruvate dehydrogenase (acetyl transferring)]-phosphate + ADP + H+ in the cytosol. MAR09517 (EC 2.7.11.2), encoded by PDK4 or PDK2 or PDK3 or PDK1. Closed in the default model.
- [protein] + ATP -> ADP + phosphoprotein in the cytosol. MAR09577 (EC 2.7.11.1, 2.7.11.8, 2.7.11.9, 2.7.11.10, 2.7.11.11, 2.7.11.12, 2.7.11.13, 2.7.11.17, 2.7.11.21, 2.7.11.22, 2.7.11.24, 2.7.11.25, 2.7.11.30, 2.7.12.1, 2.7.12.2), encoded by (TGFBR1 and TGFBR2) or (IKBKB and CHUK) or (TRPM7 and TRPM6) or (CSNK2A2 and CSNK2A1) or (CDK8 and CDK19) or (RAF1 and BRAF) or CAMKK1 or PRKAR2B or MAP3K14 or MAP3K9 or CDKL3 or MARK4 or CDKL5 or CAMK1G or CDK11A or DYRK4 or MAP4K3 or MAP4K5 or CLK1 or PRKCH or VRK2 or MAP2K3 or DAPK2 or TRIO or MAPK9 or EIF2AK2 or CDK14 or CAMK2B or RIOK2 or CDK17 or WNK1 or HIPK2 or PKN2 or MAP2K4 or SLK or PRKCQ or CDK13 or PRKCZ or ROCK1 or MAST4 or MAPK6 or TESK2 or CSNK2A2 or CAMK2A or MAP4K4 or RPS6KA2 or MYO3B or PRKACA or RPS6KA6 or SPEG or MARK2 or STK10 or MAP3K13 or NUAK1 or MARK3 or MAP2K7 or PAK3 or ARAF or MKNK1 or MOK or STK17B or ULK2 or MAP3K4 or MAST2 or EIF2AK1 or NLK or AURKA or MAPKAPK5 or IRAK3 or MAP3K20 or MAP3K1 or MYO3A or SRPK1 or CDC7 or MAST3 or MKNK2 or MAPK1 or CDKL1 or VRK1 or RPS6KA5 or SGK2 or STK4 or CSNK2A1 or PAK5 or RIOK3 or PIM2 or CDK16 or STK24 or MAPK3 or SGK3 or RIPK2 or STK3 or MAP4K1 or DMPK or VRK3 or AURKC or DYRK1B or AKT2 or PRKD2 or MAST1 or CDK6 or PRKAG2 or LIMK1 or TESK1 or MAPK8 or BMPR1A or MAP3K8 or RPS6KB1 or PRKAR1A or MAP2K6 or MAPK10 or HIPK3 or CAMKK2 or MAK or MAPK14 or STK38 or CILK1 or PRP4K or TTK or CERT1 or CLK4 or CSNK1A1 or PRKAR2A or NEK11 or MAPKAPK3 or ACVR2B or NEK4 or ACVR1 or STK16 or PASK or STK25 or PRKD3 or AAK1 or MARK1 or AKT3 or CDK18 or NEK2 or RPS6KA1 or STK11 or SGK1 or NEK6 or NEK9 or MASTL or ACVR2A or CIT or PKN1 or CDK2 or ACVR1C or RIOK1 or GTF2F1 or STK35 or WNK4 or PRKCG or MAP2K2 or DYRK2 or PKMYT1 or EIF2AK4 or RIPK3 or PRKCSH or STK33 or PAK4 or MAP3K10 or PNCK or LATS1 or PRKAB2 or PRKAA1 or DSTYK or DCLK1 or CSNK1G2 or CDK7 or IRAK2 or CAMK1 or ROCK2 or ERN2 or STK26 or TAOK3 or SRPK2 or MAP3K7 or AMHR2 or CDK4 or ACVR1B or NEK3 or RPS6KC1 or CDK9 or PIM1 or RIPK1 or NEK1 or MAP2K5 or PAK6 or CDK15 or PRKG2 or BMPR1B or BMP2K or CDKL2 or ACVRL1 or MAP3K12 or TSSK4 or ULK3 or PDPK1 or MINK1 or CSNK1D or MAPK4 or HUNK or AKT1 or PLK4 or MAP3K6 or PRKACB or DYRK3 or MAP3K21 or CDC42BPA or CAMK2D or PLK2 or MYLK4 or TLK2 or CASK or TAF1 or PSKH2 or CAMK2G or PAK1 or ATM or CHEK1 or TAOK2 or LATS2 or CSNK1G3 or NEK7 or UHMK1 or CAMK4 or STK32B or PRKCA or LRRK1 or TNIK or TTN or CDK20 or MAPK13 or BUB1B or SMG1 or DYRK1A or PINK1 or PSKH1 or KALRN or PKN3 or BRSK1 or TAOK1 or SIK3 or NEK8 or RPS6KA4 or PRKAA2 or TSSK3 or MAPKAPK2 or HIPK1 or STK36 or NUAK2 or PRKCI or SNRK or PRKCD or STK17A or CDK5 or FASTK or PRKACG or WNK2 or MELK or STK32C or ILK or WEE1 or MAPK7 or PRKCB or PLK1 or CDK12 or DAPK3 or ULK4 or MAP4K2 or PBK or MLKL or MAP2K1 or CSNK1G1 or STK32A or BUB1 or MAP3K2 or SIK2 or CDK1 or DCLK2 or PRKCE or CDC42BPG or EIF2AK3 or TP53RK or MOS or OXSR1 or MAP3K11 or PLK3 or BRSK2 or ATR or RPS6KB2 or CLK2 or ULK1 or RPS6KA3 or TSSK6 or ERN1 or GAK or AURKB or CLK3 or CSNK1A1L or PAK2 or MAP3K15 or MAPK15 or LMTK1 or LIMK2 or CAMK1D or RIPK4 or TBK1 or CHEK2 or PRKX or IRAK1 or PRKD1 or SRPK3 or CDK10 or MAPK11 or PRKG1 or BCR or MAPK12 or PRKAR1B or SBK1 or LRRK2 or STK31 or PIK3R4 or WNK3 or DAPK1 or NEK5 or MAP3K5 or IRAK4 or PIM3 or TLK1 or STK39 or CDC42BPB or MAP3K3 or BMPR2 or WHR1 or CSNK2B or CDKL4 or TSSK2 or STK38L or TSSK1B or CSNK1E or WEE2 or CDK11B or CDK3 or PRKDC or IKBKE. Closed in the default model.
- H2O + phosphoprotein -> [protein] + H+ + Pi in the cytosol. MAR09578 (EC 3.1.3.16), encoded by (PPP3CA and PPP3R1) or (PPP2R1A and PPP2CA) or (PPP2CB and PPP2R1A and PPP2R2A) or PPP5C or PHLPP2 or CTDP1 or PPP2R3A or PPP2R2C or DUSP13B or DUSP12 or PHLPP1 or SSH1 or PPEF1 or PPM1F or CDKN3 or PPM1A or PPP3CB or DUSP3 or PTPMT1 or DUSP16 or EPM2A or DUSP22 or PPM1G or PPP6C or PPP1R3C or DUSP1 or DUSP4 or PPP3CC or RPAP2 or STYXL1 or DUSP9 or PPP1R1B or ILKAP or DUSP26 or PPP1R1A or PPP2R1B or PPM1B or DUSP5 or DUSP6 or SSH2 or DUSP10 or DUSP11 or CTDSP1 or CTDSPL or DUSP15 or PPP4C or PPP1R3A or PPEF2 or PPP2R2B or DUSP2 or DUSP23 or SSU72 or DUSP19 or PPM1K or DUSP7 or PPM1M or UBLCP1 or DUSP18 or PPP2R3B or PPM1D or PPP1CA or SSH3 or PPM1E or CTDSP2 or PPP1R2 or DUSP8 or PPP1CC or PPP3R2 or DUSP28 or DUSP29 or DUSP21 or STYXL2 or PPP1CB or PGAM5 or DUSP14. Closed in the default model.